Lysine metabolism in an organism or community that the file does not name
Subsystem of SRR9220647.asm1 (Gibbons-Lab/2021_microbiome_course_data), a genome-scale metabolic model of an organism or community that the file does not name. It holds 8 reactions and 3 genes.
The model file names no subsystems; reactions are grouped by the subsystem or pathway that their identifiers have in BiGG, VMH, KEGG or MetaCyc, so a group may be only a fragment of its pathway.

1. L-aminoadipate-semialdehyde dehydrogenase (NADH) (AASAD3), EC 1.2.1.31
   L 2 Aminoadipate 6 semialdehyde + H2O + NAD+ => L 2 Aminoadipate + 2 H+ + NADH  (cytosol)

2. 2 aminoadipate transaminase (AATA), EC 2.6.1.39
   2 Oxoadipate + L-Glutamate <=> L 2 Aminoadipate + 2-Oxoglutarate  (cytosol)
   Genes: k141_197_96

3. 5-aminopentanoate:2-oxoglutarate aminotransferase (APTNAT), EC 2.6.1.48
   5-Aminopentanoate + 2-Oxoglutarate <=> L-Glutamate + 5-Oxopentanoate  (cytosol)

4. Glutarate-semialdehyde:NAD+ oxidoreductase (OXPTNDH), EC 1.2.1.20
   H2O + NAD+ + 5-Oxopentanoate <=> Glutarate + 2 H+ + NADH  (cytosol)
   Genes: k141_139_20

5. Glutaryl-CoA synthetase (GLCOAS), EC 6.2.1.6
   ATP + CoA + Glutarate => ADP + Glutaryl-CoA mitochondria + Phosphate  (cytosol)

6. Glutaryl CoAdihydrolipoamide S succinyltransferase (GLCOASYNT), EC 2.3.1.61
   S-Glutaryldihydrolipoamide + CoA <=> Dihydrolipoamide + Glutaryl-CoA mitochondria  (cytosol)
   Genes: k141_197_54

7. Glutaryl-CoA dehydrogenase (citosol) (GLUTCOADHc), EC 1.3.8.6, 1.3.99.7
   FAD + Glutaryl-CoA mitochondria + H+ => Crotonoyl-CoA + CO2 + FADH2  (cytosol)

8. 2 Oxoadipatelipoamde 2 oxidoreductase decarboxylating and acceptor succinylating (OXOADLR), EC 1.2.4.2
   2 Oxoadipate + H+ + Lipoamide => S-Glutaryldihydrolipoamide + CO2  (cytosol)
   Genes: k141_197_54

Genes: k141_197_96, k141_197_54, k141_139_20